One subsystem of Model Exported from COBRA Toolbox (hongzhonglu/yeast_GEM_multi_omics_analysis), a genome-scale metabolic model of Saccharomyces cerevisiae S288C: 124 reactions and 24 genes.

1. alcohol dehydrogenase (glycerol, NADP)
   D-glyceraldehyde + H+ + NADPH -> glycerol + NADP(+)  (cytoplasm)
   Genes: YPR1 or GRE3

2. dihydroxyacetone kinase
   ATP + glycerone -> ADP + dihydroxyacetone phosphate + H+  (cytoplasm)
   Genes: DAK2 or DAK1

3. glycerol-3-phosphatase
   glycerol 3-phosphate + H2O -> glycerol + phosphate  (cytoplasm)
   Genes: GPP2 or GPP1

4. glycerol-3-phosphate acyltransferase (16:0), ER membrane
   2 H+ + palmitoyl-CoA + glycerol 3-phosphate -> coenzyme A + 1-acyl-sn-glycerol 3-phosphate (16:0)  (cytoplasm)
   Genes: SCT1 or GPT2
   Note: model.S(1281,1000) curated (PR #222)

5. 1-acyl-sn-glycerol-3-phosphate acyltransferase (1-16:0, 2-16:1), ER membrane
   palmitoleoyl-CoA(4-) + 1-acyl-sn-glycerol 3-phosphate (16:0) -> coenzyme A + phosphatidate (1-16:0, 2-16:1)  (cytoplasm)
   Genes: ALE1

6. PA phosphatase (1-16:0, 2-16:1), ER membrane
   H2O + phosphatidate (1-16:0, 2-16:1) -> 2 H+ + phosphate + diglyceride (1-16:0, 2-16:1)  (cytoplasm)
   Genes: PAH1
   Note: model.S(1281,1036) curated (PR #222)

7. diacylglycerol acyltransferase (1-16:0, 2-16:1, 3-16:0), ER membrane
   palmitoyl-CoA + diglyceride (1-16:0, 2-16:1) -> coenzyme A + triglyceride (1-16:0, 2-16:1, 3-16:0)  (cytoplasm)
   Genes: ARE1 or ARE2 or DGA1

8. diacylglycerol acyltransferase (1-16:0, 2-16:1, 3-16:1), ER membrane
   palmitoleoyl-CoA(4-) + diglyceride (1-16:0, 2-16:1) -> coenzyme A + triglyceride (1-16:0, 2-16:1, 3-16:1)  (cytoplasm)
   Genes: ARE1 or ARE2 or DGA1

9. diacylglycerol acyltransferase (1-16:0, 2-16:1, 3-18:0), ER membrane
   stearoyl-CoA + diglyceride (1-16:0, 2-16:1) -> coenzyme A + triglyceride (1-16:0, 2-16:1, 3-18:0)  (cytoplasm)
   Genes: ARE1 or ARE2 or DGA1

10. diacylglycerol acyltransferase (1-16:0, 2-16:1, 3-18:1), ER membrane
   oleoyl-CoA + diglyceride (1-16:0, 2-16:1) -> coenzyme A + triglyceride (1-16:0, 2-16:1, 3-18:1)  (cytoplasm)
   Genes: ARE1 or ARE2 or DGA1

11. PE (1-16:1, 2-18:1) diacylglycerol (1-16:0, 2-16:1) acyltransferase, ER membrane
   diglyceride (1-16:0, 2-16:1) + phosphatidylethanolamine (1-16:1, 2-18:1) <-> triglyceride (1-16:0, 2-16:1, 3-18:1) + 1-acylglycerophosphoethanolamine (16:1)  (cytoplasm)
   Genes: LRO1

12. PE (1-16:1, 2-16:1) diacylglycerol (1-16:1, 2-16:1) acyltransferase, ER membrane
   diglyceride (1-16:1, 2-16:1) + phosphatidylethanolamine (1-16:1, 2-16:1) <-> triglyceride (1-16:1, 2-16:1, 3-16:1) + 1-acylglycerophosphoethanolamine (16:1)  (cytoplasm)
   Genes: LRO1

13. 1-acyl-sn-glycerol-3-phosphate acyltransferase (1-16:0, 2-18:1), ER membrane
   oleoyl-CoA + 1-acyl-sn-glycerol 3-phosphate (16:0) -> coenzyme A + phosphatidate (1-16:0, 2-18:1)  (cytoplasm)
   Genes: SLC1 or ALE1

14. PA phosphatase (1-16:0, 2-18:1), ER membrane
   H2O + phosphatidate (1-16:0, 2-18:1) -> 2 H+ + phosphate + diglyceride (1-16:0, 2-18:1)  (cytoplasm)
   Genes: PAH1
   Note: model.S(1281,1037) curated (PR #222)

15. diacylglycerol acyltransferase (1-16:0, 2-18:1, 3-16:0), ER membrane
   palmitoyl-CoA + diglyceride (1-16:0, 2-18:1) -> coenzyme A + triglyceride (1-16:0, 2-18:1, 3-16:0)  (cytoplasm)
   Genes: ARE1 or ARE2 or DGA1

16. diacylglycerol acyltransferase (1-16:0, 2-18:1, 3-16:1), ER membrane
   palmitoleoyl-CoA(4-) + diglyceride (1-16:0, 2-18:1) -> coenzyme A + triglyceride (1-16:0, 2-18:1, 3-16:1)  (cytoplasm)
   Genes: ARE1 or ARE2 or DGA1

17. PC (1-18:1, 2-16:1) diacylglycerol (1-16:0, 2-18:1) acyltransferase, ER membrane
   diglyceride (1-16:0, 2-18:1) + phosphatidylcholine (1-18:1, 2-16:1) <-> triglyceride (1-16:0, 2-18:1, 3-16:1) + 1-acylglycerophosphocholine (18:1)  (cytoplasm)
   Genes: LRO1

18. PC (1-18:1, 2-18:1) diacylglycerol (1-16:1, 2-16:1) acyltransferase, ER membrane
   diglyceride (1-16:1, 2-16:1) + phosphatidylcholine (1-18:1, 2-18:1) <-> triglyceride (1-16:1, 2-16:1, 3-18:1) + 1-acylglycerophosphocholine (18:1)  (cytoplasm)
   Genes: LRO1

19. diacylglycerol acyltransferase (1-16:0, 2-18:1, 3-18:0), ER membrane
   stearoyl-CoA + diglyceride (1-16:0, 2-18:1) -> coenzyme A + triglyceride (1-16:0, 2-18:1, 3-18:0)  (cytoplasm)
   Genes: ARE1 or ARE2 or DGA1

20. diacylglycerol acyltransferase (1-16:0, 2-18:1, 3-18:1), ER membrane
   oleoyl-CoA + diglyceride (1-16:0, 2-18:1) -> coenzyme A + triglyceride (1-16:0, 2-18:1, 3-18:1)  (cytoplasm)
   Genes: ARE1 or ARE2 or DGA1

21. glycerol-3-phosphate acyltransferase (16:1), ER membrane
   2 H+ + palmitoleoyl-CoA(4-) + glycerol 3-phosphate -> coenzyme A + 1-acyl-sn-glycerol 3-phosphate (16:1)  (cytoplasm)
   Genes: SCT1 or GPT2
   Note: model.S(1281,1001) curated (PR #222)

22. 1-acyl-sn-glycerol-3-phosphate acyltransferase (1-16:1, 2-16:1), ER membrane
   palmitoleoyl-CoA(4-) + 1-acyl-sn-glycerol 3-phosphate (16:1) -> coenzyme A + phosphatidate (1-16:1, 2-16:1)  (cytoplasm)
   Genes: ALE1

23. PA phosphatase (1-16:1, 2-16:1), ER membrane
   H2O + phosphatidate (1-16:1, 2-16:1) -> 2 H+ + phosphate + diglyceride (1-16:1, 2-16:1)  (cytoplasm)
   Genes: PAH1
   Note: model.S(1281,1038) curated (PR #222)

24. diacylglycerol acyltransferase (1-16:1, 2-16:1, 3-16:0), ER membrane
   palmitoyl-CoA + diglyceride (1-16:1, 2-16:1) -> coenzyme A + triglyceride (1-16:1, 2-16:1, 3-16:0)  (cytoplasm)
   Genes: ARE1 or ARE2 or DGA1

25. diacylglycerol acyltransferase (1-16:1, 2-16:1, 3-16:1), ER membrane
   palmitoleoyl-CoA(4-) + diglyceride (1-16:1, 2-16:1) -> coenzyme A + triglyceride (1-16:1, 2-16:1, 3-16:1)  (cytoplasm)
   Genes: ARE1 or ARE2 or DGA1

26. diacylglycerol acyltransferase (1-16:1, 2-16:1, 3-18:0), ER membrane
   stearoyl-CoA + diglyceride (1-16:1, 2-16:1) -> coenzyme A + triglyceride (1-16:1, 2-16:1, 3-18:0)  (cytoplasm)
   Genes: ARE1 or ARE2 or DGA1

27. diacylglycerol acyltransferase (1-16:1, 2-16:1, 3-18:1), ER membrane
   oleoyl-CoA + diglyceride (1-16:1, 2-16:1) -> coenzyme A + triglyceride (1-16:1, 2-16:1, 3-18:1)  (cytoplasm)
   Genes: ARE1 or ARE2 or DGA1

28. 1-acyl-sn-glycerol-3-phosphate acyltransferase (1-16:1, 2-18:1), ER membrane
   oleoyl-CoA + 1-acyl-sn-glycerol 3-phosphate (16:1) -> coenzyme A + phosphatidate (1-16:1, 2-18:1)  (cytoplasm)
   Genes: SLC1 or ALE1

29. PA phosphatase (1-16:1, 2-18:1), ER membrane
   H2O + phosphatidate (1-16:1, 2-18:1) -> 2 H+ + phosphate + diglyceride (1-16:1, 2-18:1)  (cytoplasm)
   Genes: PAH1
   Note: model.S(1281,1039) curated (PR #222)

30. diacylglycerol acyltransferase (1-16:1, 2-18:1, 3-16:0), ER membrane
   palmitoyl-CoA + diglyceride (1-16:1, 2-18:1) -> coenzyme A + triglyceride (1-16:1, 2-18:1, 3-16:0)  (cytoplasm)
   Genes: ARE1 or ARE2 or DGA1

31. diacylglycerol acyltransferase (1-16:1, 2-18:1, 3-16:1), ER membrane
   palmitoleoyl-CoA(4-) + diglyceride (1-16:1, 2-18:1) -> coenzyme A + triglyceride (1-16:1, 2-18:1, 3-16:1)  (cytoplasm)
   Genes: ARE1 or ARE2 or DGA1

32. diacylglycerol acyltransferase (1-16:1, 2-18:1, 3-18:0), ER membrane
   stearoyl-CoA + diglyceride (1-16:1, 2-18:1) -> coenzyme A + triglyceride (1-16:1, 2-18:1, 3-18:0)  (cytoplasm)
   Genes: ARE1 or ARE2 or DGA1

33. diacylglycerol acyltransferase (1-16:1, 2-18:1, 3-18:1), ER membrane
   oleoyl-CoA + diglyceride (1-16:1, 2-18:1) -> coenzyme A + triglyceride (1-16:1, 2-18:1, 3-18:1)  (cytoplasm)
   Genes: ARE1 or ARE2 or DGA1

34. glycerol-3-phosphate acyltransferase (18:0), ER membrane
   2 H+ + stearoyl-CoA + glycerol 3-phosphate -> coenzyme A + 1-acyl-sn-glycerol 3-phosphate (18:0)  (cytoplasm)
   Genes: GPT2
   Note: model.S(1281,1002) curated (PR #222)

35. 1-acyl-sn-glycerol-3-phosphate acyltransferase (1-18:0, 2-16:1), ER membrane
   palmitoleoyl-CoA(4-) + 1-acyl-sn-glycerol 3-phosphate (18:0) -> coenzyme A + phosphatidate (1-18:0, 2-16:1)  (cytoplasm)
   Genes: ALE1

36. PA phosphatase (1-18:0, 2-16:1), ER membrane
   H2O + phosphatidate (1-18:0, 2-16:1) -> 2 H+ + phosphate + diglyceride (1-18:0, 2-16:1)  (cytoplasm)
   Genes: PAH1
   Note: model.S(1281,1040) curated (PR #222)

37. diacylglycerol acyltransferase (1-18:0, 2-16:1, 3-16:0), ER membrane
   palmitoyl-CoA + diglyceride (1-18:0, 2-16:1) -> coenzyme A + triglyceride (1-18:0, 2-16:1, 3-16:0)  (cytoplasm)
   Genes: ARE1 or ARE2 or DGA1

38. diacylglycerol acyltransferase (1-18:0, 2-16:1, 3-16:1), ER membrane
   palmitoleoyl-CoA(4-) + diglyceride (1-18:0, 2-16:1) -> coenzyme A + triglyceride (1-18:0, 2-16:1, 3-16:1)  (cytoplasm)
   Genes: ARE1 or ARE2 or DGA1

39. diacylglycerol acyltransferase (1-18:0, 2-16:1, 3-18:0), ER membrane
   stearoyl-CoA + diglyceride (1-18:0, 2-16:1) -> coenzyme A + triglyceride (1-18:0, 2-16:1, 3-18:0)  (cytoplasm)
   Genes: ARE1 or ARE2 or DGA1

40. diacylglycerol acyltransferase (1-18:0, 2-16:1, 3-18:1), ER membrane
   oleoyl-CoA + diglyceride (1-18:0, 2-16:1) -> coenzyme A + triglyceride (1-18:0, 2-16:1, 3-18:1)  (cytoplasm)
   Genes: ARE1 or ARE2 or DGA1

41. 1-acyl-sn-glycerol-3-phosphate acyltransferase (1-18:0, 2-18:1), ER membrane
   oleoyl-CoA + 1-acyl-sn-glycerol 3-phosphate (18:0) -> coenzyme A + phosphatidate (1-18:0, 2-18:1)  (cytoplasm)
   Genes: SLC1 or ALE1

42. PA phosphatase (1-18:0, 2-18:1), ER membrane
   H2O + phosphatidate (1-18:0, 2-18:1) -> 2 H+ + phosphate + diglyceride (1-18:0, 2-18:1)  (cytoplasm)
   Genes: PAH1
   Note: model.S(1281,1041) curated (PR #222)

43. diacylglycerol acyltransferase (1-18:0, 2-18:1, 3-16:0), ER membrane
   palmitoyl-CoA + diglyceride (1-18:0, 2-18:1) -> coenzyme A + triglyceride (1-18:0, 2-18:1, 3-16:0)  (cytoplasm)
   Genes: ARE1 or ARE2 or DGA1

44. diacylglycerol acyltransferase (1-18:0, 2-18:1, 3-16:1), ER membrane
   palmitoleoyl-CoA(4-) + diglyceride (1-18:0, 2-18:1) -> coenzyme A + triglyceride (1-18:0, 2-18:1, 3-16:1)  (cytoplasm)
   Genes: ARE1 or ARE2 or DGA1

45. diacylglycerol acyltransferase (1-18:0, 2-18:1, 3-18:0), ER membrane
   stearoyl-CoA + diglyceride (1-18:0, 2-18:1) -> coenzyme A + triglyceride (1-18:0, 2-18:1, 3-18:0)  (cytoplasm)
   Genes: ARE1 or ARE2 or DGA1

46. diacylglycerol acyltransferase (1-18:0, 2-18:1, 3-18:1), ER membrane
   oleoyl-CoA + diglyceride (1-18:0, 2-18:1) -> coenzyme A + triglyceride (1-18:0, 2-18:1, 3-18:1)  (cytoplasm)
   Genes: ARE1 or ARE2 or DGA1

47. dihydroxyacetone phosphate acyltransferase (16:0), ER membrane
   2 H+ + palmitoyl-CoA + dihydroxyacetone phosphate -> coenzyme A + acylglycerone phosphate (16:0)  (cytoplasm)
   Genes: SCT1 or GPT2
   Note: model.S(1281,1004) curated (PR #222)

48. dihydroxyacetone phosphate acyltransferase (16:1), ER membrane
   2 H+ + palmitoleoyl-CoA(4-) + dihydroxyacetone phosphate -> coenzyme A + acylglycerone phosphate (16:1)  (cytoplasm)
   Genes: SCT1 or GPT2
   Note: model.S(1281,1005) curated (PR #222)

49. 1-acyl-sn-glycerol-3-phosphate acyltransferase (1-18:1, 2-16:1), ER membrane
   palmitoleoyl-CoA(4-) + 1-acyl-sn-glycerol 3-phosphate (18:1) -> coenzyme A + phosphatidate (1-18:1, 2-16:1)  (cytoplasm)
   Genes: ALE1

50. PA phosphatase (1-18:1, 2-16:1), ER membrane
   H2O + phosphatidate (1-18:1, 2-16:1) -> 2 H+ + phosphate + diglyceride (1-18:1, 2-16:1)  (cytoplasm)
   Genes: PAH1
   Note: model.S(1281,1042) curated (PR #222)

51. diacylglycerol acyltransferase (1-18:1, 2-16:1, 3-16:0), ER membrane
   palmitoyl-CoA + diglyceride (1-18:1, 2-16:1) -> coenzyme A + triglyceride (1-18:1, 2-16:1, 3-16:0)  (cytoplasm)
   Genes: ARE1 or ARE2 or DGA1

52. diacylglycerol acyltransferase (1-18:1, 2-16:1, 3-16:1), ER membrane
   palmitoleoyl-CoA(4-) + diglyceride (1-18:1, 2-16:1) -> coenzyme A + triglyceride (1-18:1, 2-16:1, 3-16:1)  (cytoplasm)
   Genes: ARE1 or ARE2 or DGA1

53. PC (1-16:1, 2-16:1) diacylglycerol (1-18:1, 2-16:1) acyltransferase, ER membrane
   diglyceride (1-18:1, 2-16:1) + phosphatidylcholine (1-16:1, 2-16:1) <-> triglyceride (1-18:1, 2-16:1, 3-16:1) + 1-acylglycerophosphocholine (16:1)  (cytoplasm)
   Genes: LRO1

54. diacylglycerol acyltransferase (1-18:1, 2-16:1, 3-18:0), ER membrane
   stearoyl-CoA + diglyceride (1-18:1, 2-16:1) -> coenzyme A + triglyceride (1-18:1, 2-16:1, 3-18:0)  (cytoplasm)
   Genes: ARE1 or ARE2 or DGA1

55. diacylglycerol acyltransferase (1-18:1, 2-16:1, 3-18:1), ER membrane
   oleoyl-CoA + diglyceride (1-18:1, 2-16:1) -> coenzyme A + triglyceride (1-18:1, 2-16:1, 3-18:1)  (cytoplasm)
   Genes: ARE1 or ARE2 or DGA1

56. 1-acyl-sn-glycerol-3-phosphate acyltransferase (1-18:1, 2-18:1), ER membrane
   oleoyl-CoA + 1-acyl-sn-glycerol 3-phosphate (18:1) -> coenzyme A + phosphatidate (1-18:1, 2-18:1)  (cytoplasm)
   Genes: SLC1 or ALE1

57. PA phosphatase (1-18:1, 2-18:1), ER membrane
   H2O + phosphatidate (1-18:1, 2-18:1) -> 2 H+ + phosphate + diglyceride (1-18:1, 2-18:1)  (cytoplasm)
   Genes: PAH1
   Note: model.S(1281,1043) curated (PR #222)

58. diacylglycerol acyltransferase (1-18:1, 2-18:1, 3-16:0), ER membrane
   palmitoyl-CoA + diglyceride (1-18:1, 2-18:1) -> coenzyme A + triglyceride (1-18:1, 2-18:1, 3-16:0)  (cytoplasm)
   Genes: ARE1 or ARE2 or DGA1

59. diacylglycerol acyltransferase (1-18:1, 2-18:1, 3-16:1), ER membrane
   palmitoleoyl-CoA(4-) + diglyceride (1-18:1, 2-18:1) -> coenzyme A + triglyceride (1-18:1, 2-18:1, 3-16:1)  (cytoplasm)
   Genes: ARE1 or ARE2 or DGA1

60. diacylglycerol acyltransferase (1-18:1, 2-18:1, 3-18:0), ER membrane
   stearoyl-CoA + diglyceride (1-18:1, 2-18:1) -> coenzyme A + triglyceride (1-18:1, 2-18:1, 3-18:0)  (cytoplasm)
   Genes: ARE1 or ARE2 or DGA1

61. diacylglycerol acyltransferase (1-18:1, 2-18:1, 3-18:1), ER membrane
   oleoyl-CoA + diglyceride (1-18:1, 2-18:1) -> coenzyme A + triglyceride (1-18:1, 2-18:1, 3-18:1)  (cytoplasm)
   Genes: ARE1 or ARE2 or DGA1

62. 1-acyl-sn-glycerol-3-phosphate acyltransferase (1-16:0, 2-18:1), lipid particle
   oleoyl-CoA + 1-acyl-sn-glycerol 3-phosphate (16:0) -> coenzyme A + phosphatidate (1-16:0, 2-18:1)  (cytoplasm)
   Genes: SLC1 or TGL4 or TGL5

63. 1-acyl-sn-glycerol-3-phosphate acyltransferase (1-16:1, 2-18:1), lipid particle
   oleoyl-CoA + 1-acyl-sn-glycerol 3-phosphate (16:1) -> coenzyme A + phosphatidate (1-16:1, 2-18:1)  (cytoplasm)
   Genes: SLC1 or TGL4 or TGL5

64. 1-acyl-sn-glycerol-3-phosphate acyltransferase (1-18:0, 2-18:1), lipid particle
   oleoyl-CoA + 1-acyl-sn-glycerol 3-phosphate (18:0) -> coenzyme A + phosphatidate (1-18:0, 2-18:1)  (cytoplasm)
   Genes: SLC1 or TGL4 or TGL5

65. 1-acyl-sn-glycerol-3-phosphate acyltransferase (1-18:1, 2-18:1), lipid particle
   oleoyl-CoA + 1-acyl-sn-glycerol 3-phosphate (18:1) -> coenzyme A + phosphatidate (1-18:1, 2-18:1)  (cytoplasm)
   Genes: SLC1 or TGL4 or TGL5

66. lysoPA phosphatase (16:0), cytoplasm
   H2O + 1-acyl-sn-glycerol 3-phosphate (16:0) -> 2 H+ + phosphate + 1-monoglyceride (16:0)  (cytoplasm)
   Genes: PHM8
   Note: model.S(601,1914) curated (PR #222)

67. lysoPA phosphatase (16:1), cytoplasm
   H2O + 1-acyl-sn-glycerol 3-phosphate (16:1) -> 2 H+ + phosphate + 1-monoglyceride (16:1)  (cytoplasm)
   Genes: PHM8
   Note: model.S(601,1915) curated (PR #222)

68. lysoPA phosphatase (18:0), cytoplasm
   H2O + 1-acyl-sn-glycerol 3-phosphate (18:0) -> 2 H+ + phosphate + 1-monoglyceride (18:0)  (cytoplasm)
   Genes: PHM8
   Note: model.S(601,1916) curated (PR #222)

69. lysoPA phosphatase (18:1), cytoplasm
   H2O + 1-acyl-sn-glycerol 3-phosphate (18:1) -> 2 H+ + phosphate + 1-monoglyceride (18:1)  (cytoplasm)
   Genes: PHM8
   Note: model.S(601,1917) curated (PR #222)

70. TAG lipase (1-16:0, 2-16:1, 3-16:0), lipid particle
   triglyceride (1-16:0, 2-16:1, 3-16:0) + H2O -> H+ + palmitate + diglyceride (1-16:0, 2-16:1)  (cytoplasm)
   Genes: LDH1 or TGL4 or TGL3 or TGL5 or ATG15

71. TAG lipase (1-16:0, 2-16:1, 3-16:1), lipid particle
   triglyceride (1-16:0, 2-16:1, 3-16:1) + H2O -> H+ + palmitoleate + diglyceride (1-16:0, 2-16:1)  (cytoplasm)
   Genes: LDH1 or TGL4 or TGL3 or TGL5

72. TAG lipase (1-16:0, 2-16:1, 3-18:0), lipid particle
   triglyceride (1-16:0, 2-16:1, 3-18:0) + H2O -> H+ + stearate + diglyceride (1-16:0, 2-16:1)  (cytoplasm)
   Genes: LDH1 or TGL4 or TGL3 or TGL5

73. TAG lipase (1-16:0, 2-16:1, 3-18:1), lipid particle
   triglyceride (1-16:0, 2-16:1, 3-18:1) + H2O -> H+ + oleate + diglyceride (1-16:0, 2-16:1)  (cytoplasm)
   Genes: LDH1 or TGL4 or TGL3 or TGL5

74. TAG lipase (1-16:1, 2-16:1, 3-16:0), lipid particle
   triglyceride (1-16:1, 2-16:1, 3-16:0) + H2O -> H+ + palmitate + diglyceride (1-16:1, 2-16:1)  (cytoplasm)
   Genes: LDH1 or TGL4 or TGL3 or TGL5

75. TAG lipase (1-16:1, 2-16:1, 3-16:1), lipid particle
   triglyceride (1-16:1, 2-16:1, 3-16:1) + H2O -> H+ + palmitoleate + diglyceride (1-16:1, 2-16:1)  (cytoplasm)
   Genes: LDH1 or TGL4 or TGL3 or TGL5

76. TAG lipase (1-16:1, 2-16:1, 3-18:0), lipid particle
   triglyceride (1-16:1, 2-16:1, 3-18:0) + H2O -> H+ + stearate + diglyceride (1-16:1, 2-16:1)  (cytoplasm)
   Genes: LDH1 or TGL4 or TGL3 or TGL5

77. TAG lipase (1-16:1, 2-16:1, 3-18:1), lipid particle
   triglyceride (1-16:1, 2-16:1, 3-18:1) + H2O -> H+ + oleate + diglyceride (1-16:1, 2-16:1)  (cytoplasm)
   Genes: LDH1 or TGL4 or TGL3 or TGL5

78. TAG lipase (1-18:0, 2-16:1, 3-16:0), lipid particle
   triglyceride (1-18:0, 2-16:1, 3-16:0) + H2O -> H+ + palmitate + diglyceride (1-18:0, 2-16:1)  (cytoplasm)
   Genes: LDH1 or TGL4 or TGL3 or TGL5

79. TAG lipase (1-18:0, 2-16:1, 3-16:1), lipid particle
   triglyceride (1-18:0, 2-16:1, 3-16:1) + H2O -> H+ + palmitoleate + diglyceride (1-18:0, 2-16:1)  (cytoplasm)
   Genes: LDH1 or TGL4 or TGL3 or TGL5

80. TAG lipase (1-18:0, 2-16:1, 3-18:0), lipid particle
   triglyceride (1-18:0, 2-16:1, 3-18:0) + H2O -> H+ + stearate + diglyceride (1-18:0, 2-16:1)  (cytoplasm)
   Genes: LDH1 or TGL4 or TGL3 or TGL5

81. TAG lipase (1-18:0, 2-16:1, 3-18:1), lipid particle
   triglyceride (1-18:0, 2-16:1, 3-18:1) + H2O -> H+ + oleate + diglyceride (1-18:0, 2-16:1)  (cytoplasm)
   Genes: LDH1 or TGL4 or TGL3 or TGL5

82. TAG lipase (1-18:1, 2-16:1, 3-16:0), lipid particle
   triglyceride (1-18:1, 2-16:1, 3-16:0) + H2O -> H+ + palmitate + diglyceride (1-18:1, 2-16:1)  (cytoplasm)
   Genes: LDH1 or TGL4 or TGL3 or TGL5

83. TAG lipase (1-18:1, 2-16:1, 3-16:1), lipid particle
   triglyceride (1-18:1, 2-16:1, 3-16:1) + H2O -> H+ + palmitoleate + diglyceride (1-18:1, 2-16:1)  (cytoplasm)
   Genes: LDH1 or TGL4 or TGL3 or TGL5

84. TAG lipase (1-18:1, 2-16:1, 3-18:0), lipid particle
   triglyceride (1-18:1, 2-16:1, 3-18:0) + H2O -> H+ + stearate + diglyceride (1-18:1, 2-16:1)  (cytoplasm)
   Genes: LDH1 or TGL4 or TGL3 or TGL5

85. TAG lipase (1-18:1, 2-16:1, 3-18:1), lipid particle
   triglyceride (1-18:1, 2-16:1, 3-18:1) + H2O -> H+ + oleate + diglyceride (1-18:1, 2-16:1)  (cytoplasm)
   Genes: LDH1 or TGL4 or TGL3 or TGL5

86. TAG lipase (1-16:0, 2-18:1, 3-16:0), lipid particle
   triglyceride (1-16:0, 2-18:1, 3-16:0) + H2O -> H+ + palmitate + diglyceride (1-16:0, 2-18:1)  (cytoplasm)
   Genes: LDH1 or TGL4 or TGL3 or TGL5

87. TAG lipase (1-16:0, 2-18:1, 3-16:1), lipid particle
   triglyceride (1-16:0, 2-18:1, 3-16:1) + H2O -> H+ + palmitoleate + diglyceride (1-16:0, 2-18:1)  (cytoplasm)
   Genes: LDH1 or TGL4 or TGL3 or TGL5

88. TAG lipase (1-16:0, 2-18:1, 3-18:0), lipid particle
   triglyceride (1-16:0, 2-18:1, 3-18:0) + H2O -> H+ + stearate + diglyceride (1-16:0, 2-18:1)  (cytoplasm)
   Genes: LDH1 or TGL4 or TGL3 or TGL5

89. TAG lipase (1-16:0, 2-18:1, 3-18:1), lipid particle
   triglyceride (1-16:0, 2-18:1, 3-18:1) + H2O -> H+ + oleate + diglyceride (1-16:0, 2-18:1)  (cytoplasm)
   Genes: LDH1 or TGL4 or TGL3 or TGL5

90. TAG lipase (1-16:1, 2-18:1, 3-16:0), lipid particle
   triglyceride (1-16:1, 2-18:1, 3-16:0) + H2O -> H+ + palmitate + diglyceride (1-16:1, 2-18:1)  (cytoplasm)
   Genes: LDH1 or TGL4 or TGL3 or TGL5

91. TAG lipase (1-16:1, 2-18:1, 3-16:1), lipid particle
   triglyceride (1-16:1, 2-18:1, 3-16:1) + H2O -> H+ + palmitoleate + diglyceride (1-16:1, 2-18:1)  (cytoplasm)
   Genes: LDH1 or TGL4 or TGL3 or TGL5

92. TAG lipase (1-16:1, 2-18:1, 3-18:0), lipid particle
   triglyceride (1-16:1, 2-18:1, 3-18:0) + H2O -> H+ + stearate + diglyceride (1-16:1, 2-18:1)  (cytoplasm)
   Genes: LDH1 or TGL4 or TGL3 or TGL5

93. TAG lipase (1-16:1, 2-18:1, 3-18:1), lipid particle
   triglyceride (1-16:1, 2-18:1, 3-18:1) + H2O -> H+ + oleate + diglyceride (1-16:1, 2-18:1)  (cytoplasm)
   Genes: LDH1 or TGL4 or TGL3 or TGL5

94. TAG lipase (1-18:0, 2-18:1, 3-16:0), lipid particle
   triglyceride (1-18:0, 2-18:1, 3-16:0) + H2O -> H+ + palmitate + diglyceride (1-18:0, 2-18:1)  (cytoplasm)
   Genes: LDH1 or TGL4 or TGL3 or TGL5

95. TAG lipase (1-18:0, 2-18:1, 3-16:1), lipid particle
   triglyceride (1-18:0, 2-18:1, 3-16:1) + H2O -> H+ + palmitoleate + diglyceride (1-18:0, 2-18:1)  (cytoplasm)
   Genes: LDH1 or TGL4 or TGL3 or TGL5

96. TAG lipase (1-18:0, 2-18:1, 3-18:0), lipid particle
   triglyceride (1-18:0, 2-18:1, 3-18:0) + H2O -> H+ + stearate + diglyceride (1-18:0, 2-18:1)  (cytoplasm)
   Genes: LDH1 or TGL4 or TGL3 or TGL5

97. TAG lipase (1-18:0, 2-18:1, 3-18:1), lipid particle
   triglyceride (1-18:0, 2-18:1, 3-18:1) + H2O -> H+ + oleate + diglyceride (1-18:0, 2-18:1)  (cytoplasm)
   Genes: LDH1 or TGL4 or TGL3 or TGL5

98. TAG lipase (1-18:1, 2-18:1, 3-16:0), lipid particle
   triglyceride (1-18:1, 2-18:1, 3-16:0) + H2O -> H+ + palmitate + diglyceride (1-18:1, 2-18:1)  (cytoplasm)
   Genes: LDH1 or TGL4 or TGL3 or TGL5

99. TAG lipase (1-18:1, 2-18:1, 3-16:1), lipid particle
   triglyceride (1-18:1, 2-18:1, 3-16:1) + H2O -> H+ + palmitoleate + diglyceride (1-18:1, 2-18:1)  (cytoplasm)
   Genes: LDH1 or TGL4 or TGL3 or TGL5

100. TAG lipase (1-18:1, 2-18:1, 3-18:0), lipid particle
   triglyceride (1-18:1, 2-18:1, 3-18:0) + H2O -> H+ + stearate + diglyceride (1-18:1, 2-18:1)  (cytoplasm)
   Genes: LDH1 or TGL4 or TGL3 or TGL5

101. TAG lipase (1-18:1, 2-18:1, 3-18:1), lipid particle
   triglyceride (1-18:1, 2-18:1, 3-18:1) + H2O -> H+ + oleate + diglyceride (1-18:1, 2-18:1)  (cytoplasm)
   Genes: LDH1 or TGL4 or TGL3 or TGL5

102. MAG lipase (1-16:0), lipid particle
   H2O + 1-monoglyceride (16:0) -> H+ + palmitate + glycerol  (cytoplasm)
   Genes: YJU3

103. MAG lipase (1-16:1), lipid particle
   H2O + 1-monoglyceride (16:1) -> H+ + palmitoleate + glycerol  (cytoplasm)
   Genes: YJU3

104. MAG lipase (1-18:0), lipid particle
   H2O + 1-monoglyceride (18:0) -> H+ + stearate + glycerol  (cytoplasm)
   Genes: YJU3

105. MAG lipase (1-18:1), lipid particle
   H2O + 1-monoglyceride (18:1) -> H+ + oleate + glycerol  (cytoplasm)
   Genes: YJU3

106. PA kinase (1-16:0, 2-16:1), Golgi membrane
   phosphatidate (1-16:0, 2-16:1) + H+ + ATP <-> ADP + 1,2-diacylglycerol 3-diphosphate (1-16:0, 2-16:1)  (cytoplasm)
   Note: model.S(1640,2934) curated (PR #222)

107. PA kinase (1-16:1, 2-16:1), Golgi membrane
   phosphatidate (1-16:1, 2-16:1) + H+ + ATP <-> ADP + 1,2-diacylglycerol 3-diphosphate (1-16:1, 2-16:1)  (cytoplasm)
   Note: model.S(1640,2935) curated (PR #222)

108. PA kinase (1-18:0, 2-16:1), Golgi membrane
   phosphatidate (1-18:0, 2-16:1) + H+ + ATP <-> ADP + 1,2-diacylglycerol 3-diphosphate (1-18:0, 2-16:1)  (cytoplasm)
   Note: model.S(1640,2936) curated (PR #222)

109. PA kinase (1-18:1, 2-16:1), Golgi membrane
   phosphatidate (1-18:1, 2-16:1) + H+ + ATP <-> ADP + 1,2-diacylglycerol 3-diphosphate (1-18:1, 2-16:1)  (cytoplasm)
   Note: model.S(1640,2937) curated (PR #222)

110. PA kinase (1-16:0, 2-18:1), Golgi membrane
   phosphatidate (1-16:0, 2-18:1) + H+ + ATP <-> ADP + 1,2-diacylglycerol 3-diphosphate (1-16:0, 2-18:1)  (cytoplasm)
   Note: model.S(1640,2938) curated (PR #222)

111. PA kinase (1-16:1, 2-18:1), Golgi membrane
   phosphatidate (1-16:1, 2-18:1) + H+ + ATP <-> ADP + 1,2-diacylglycerol 3-diphosphate (1-16:1, 2-18:1)  (cytoplasm)
   Note: model.S(1640,2939) curated (PR #222)

112. PA kinase (1-18:0, 2-18:1), Golgi membrane
   phosphatidate (1-18:0, 2-18:1) + H+ + ATP <-> ADP + 1,2-diacylglycerol 3-diphosphate (1-18:0, 2-18:1)  (cytoplasm)
   Note: model.S(1640,2940) curated (PR #222)

113. PA kinase (1-18:1, 2-18:1), Golgi membrane
   phosphatidate (1-18:1, 2-18:1) + H+ + ATP <-> ADP + 1,2-diacylglycerol 3-diphosphate (1-18:1, 2-18:1)  (cytoplasm)
   Note: model.S(1640,2941) curated (PR #222)

114. PA kinase (1-16:0, 2-16:1), vacuolar membrane
   phosphatidate (1-16:0, 2-16:1) + H+ + ATP <-> ADP + 1,2-diacylglycerol 3-diphosphate (1-16:0, 2-16:1)  (cytoplasm)
   Note: model.S(1658,2942) curated (PR #222)

115. PA kinase (1-16:1, 2-16:1), vacuolar membrane
   phosphatidate (1-16:1, 2-16:1) + H+ + ATP <-> ADP + 1,2-diacylglycerol 3-diphosphate (1-16:1, 2-16:1)  (cytoplasm)
   Note: model.S(1658,2943) curated (PR #222)

116. PA kinase (1-18:0, 2-16:1), vacuolar membrane
   phosphatidate (1-18:0, 2-16:1) + H+ + ATP <-> ADP + 1,2-diacylglycerol 3-diphosphate (1-18:0, 2-16:1)  (cytoplasm)
   Note: model.S(1658,2944) curated (PR #222)

117. PA kinase (1-18:1, 2-16:1), vacuolar membrane
   phosphatidate (1-18:1, 2-16:1) + H+ + ATP <-> ADP + 1,2-diacylglycerol 3-diphosphate (1-18:1, 2-16:1)  (cytoplasm)
   Note: model.S(1658,2945) curated (PR #222)

118. PA kinase (1-16:0, 2-18:1), vacuolar membrane
   phosphatidate (1-16:0, 2-18:1) + H+ + ATP <-> ADP + 1,2-diacylglycerol 3-diphosphate (1-16:0, 2-18:1)  (cytoplasm)
   Note: model.S(1658,2946) curated (PR #222)

119. PA kinase (1-16:1, 2-18:1), vacuolar membrane
   phosphatidate (1-16:1, 2-18:1) + H+ + ATP <-> ADP + 1,2-diacylglycerol 3-diphosphate (1-16:1, 2-18:1)  (cytoplasm)
   Note: model.S(1658,2947) curated (PR #222)

120. PA kinase (1-18:0, 2-18:1), vacuolar membrane
   phosphatidate (1-18:0, 2-18:1) + H+ + ATP <-> ADP + 1,2-diacylglycerol 3-diphosphate (1-18:0, 2-18:1)  (cytoplasm)
   Note: model.S(1658,2948) curated (PR #222)

121. PA kinase (1-18:1, 2-18:1), vacuolar membrane
   phosphatidate (1-18:1, 2-18:1) + H+ + ATP <-> ADP + 1,2-diacylglycerol 3-diphosphate (1-18:1, 2-18:1)  (cytoplasm)
   Note: model.S(1658,2949) curated (PR #222)

122. acyl-CoA:sn-glycerol-3-phosphate 1-O-acyltransferase
   Acyl-CoA + 1-acyl-sn-glycerol 3-phosphate <-> coenzyme A + 1,2-diacyl-sn-glycerol 3-phosphate  (cytoplasm)
   Genes: ICT1 or LOA1
   Note: added after new annotation (PR #142)

123. Glycerol-2-phosphate phosphohydrolase
   H2O + glycerol 2-phosphate(2-) -> glycerol + phosphate  (cytoplasm)

124. glycerol-1-phosphate phosphohydrolase
   H2O + glycerol 1-phosphate -> glycerol + phosphate  (cytoplasm)
   Genes: GPP1 or GPP2
   Note: added after the Biolog update (PR #149); glycerol 1-phosphate_P Source

Genes: YPR1, GRE3, DAK2, DAK1, GPP2, GPP1, SCT1, GPT2, ALE1, SLC1, TGL4, TGL5, PAH1, ARE1, ARE2, DGA1, LRO1, PHM8, LDH1, TGL3, ATG15, YJU3, ICT1, LOA1

Subsystem: Glycerolipid metabolism